One subsystem of SRR9206473.asm1 (Gibbons-Lab/2021_microbiome_course_data), a genome-scale metabolic model of an organism or community that the file does not name: 6 reactions and 4 genes.
The model file names no subsystems; reactions are grouped by the subsystem or pathway that their identifiers have in BiGG, VMH, KEGG or MetaCyc, so a group may be only a fragment of its pathway.

reaction | equation | compartment | EC | gene rule | PMID
DACL | 4-aminobenzoate-glutamate + H2O + H+ ⇌ 4-Aminobenzoate + D-Glutamate | cytosol | - | - | -
Dihydropteroate synthase | 2 Amino 4 hydroxy 6 hydroxymethyl 7 8 dihydropteridine + 4-Aminobenzoate → Dihydropteroate + H2O | cytosol | - | k141_3471_29 | -
Dihydrofolate:NAD+ oxidoreductase | Folate + H+ + NADH → 7,8-Dihydrofolate + NAD+ | cytosol | 1.5.1.3 | k141_1218_173 | -
Dihydroneopterin aldolase | Dihydroneopterin → 2 Amino 4 hydroxy 6 hydroxymethyl 7 8 dihydropteridine + Glycolaldehyde | cytosol | - | k141_1218_78 or k141_2485_11 | -
5,6,7,8-Tetrahydrofolate:NAD+ oxidoreductase | Folate + 2 H+ + 2 NADH → 2 NAD+ + 5,6,7,8-Tetrahydrofolate | cytosol | 1.5.1.3 | k141_1218_173 | -
5,6,7,8-Tetrahydrofolate:NADP+ oxidoreductase | Folate + 2 H+ + 2 NADPH → 2 NADP+ + 5,6,7,8-Tetrahydrofolate | cytosol | 1.5.1.3 | k141_1218_173 | -

Subsystem: Folate biosynthesis